A KEGG organism pathway
Organism: Helicobacter pylori F32 (Prokaryotes > Bacteria > Campylobacterota > Helicobacter)
The steps and any description are KEGG's general ones. This genome's genes are matched to them by orthology.

Reaction sequence 1 (genes listed for only part of it)
1) Tetrahydrofolate <=> 5,10-Methylenetetrahydrofolate. 5,10-Methylenetetrahydrofolate + Glycine + H2O <=> Tetrahydrofolate + L-Serine (R00945, EC 2.1.2.1). Catalysed by glycine hydroxymethyltransferase: glyA (HPF32_0193).
2) 5,10-Methylenetetrahydrofolate <=> 5,10-Methenyltetrahydrofolate. 5,10-Methylenetetrahydrofolate + NADP+ <=> 5,10-Methenyltetrahydrofolate + NADPH (R01220, EC 1.5.1.5). Catalysed by methylenetetrahydrofolate dehydrogenase (NADP+) / methenyltetrahydrofolate cyclohydrolase: folD (HPF32_0552).
3) 5,10-Methenyltetrahydrofolate <=> 10-Formyltetrahydrofolate. 5,10-Methenyltetrahydrofolate + H2O <=> 10-Formyltetrahydrofolate + H+ (R01655, EC 3.5.4.9). Catalysed by methylenetetrahydrofolate dehydrogenase (NADP+) / methenyltetrahydrofolate cyclohydrolase: folD.
4) 10-Formyltetrahydrofolate <=> Tetrahydrofolate. Reaction R00943. No gene is listed for this step.

Further reactions
  5,10-Methylenetetrahydrofolate <=> Tetrahydrofolate. 5,10-Methylenetetrahydrofolate + dUMP + NADPH + H+ <=> Tetrahydrofolate + dTMP + NADP+ (R06613, EC 2.1.1.148). Catalysed by thymidylate synthase (FAD): thyX (HPF32_1418).
  Folinic acid => 5,10-Methenyltetrahydrofolate. ATP + Folinic acid + H+ <=> ADP + Orthophosphate + 5,10-Methenyltetrahydrofolate (R02301, EC 6.3.3.2). Catalysed by 5-formyltetrahydrofolate cyclo-ligase: HPF32_0729.
  10-Formyltetrahydrofolate => Tetrahydrofolate. 10-Formyltetrahydrofolate + H2O <=> Formate + Tetrahydrofolate (R00944, EC 3.5.1.10). Catalysed by formyltetrahydrofolate deformylase: purU (HPF32_1319).
  10-Formyltetrahydrofolate => Tetrahydrofolate. L-Methionyl-tRNA + 10-Formyltetrahydrofolate <=> Tetrahydrofolate + N-Formylmethionyl-tRNA (R03940, EC 2.1.2.9). Catalysed by methionyl-tRNA formyltransferase: fmt (HPF32_1077).

Name of this pathway: One carbon pool by folate - Helicobacter pylori F32
KEGG pathway heq00670
Class: Metabolism > Metabolism of cofactors and vitamins
